SRR9275121.asm1 (Gibbons-Lab/2021_microbiome_course_data): Amino acid metabolism: Valine, Leucine and Isoleucine biosynthesis
Organism: an organism or community that the file does not name
3 reactions and 3 genes.
The model file names no subsystems; reactions are grouped by the subsystem or pathway that their identifiers have in BiGG, VMH, KEGG or MetaCyc, so a group may be only a fragment of its pathway.

1. Acetolactate synthase (step 2) (ACLSb)
   2-(alpha-Hydroxyethyl)thiamine diphosphate + Pyruvate → (S)-2-Acetolactate + Thiamine diphosphate  (cytosol)
   Genes: k141_51_169 or k141_51_170

2. Ketol-acid reductoisomerase (KARI_1)
   (S)-2-Aceto-2-hydroxybutanoate → (R)-3-Hydroxy-3-methyl-2-oxopentanoate  (cytosol)
   Genes: k141_51_310

3. Ketol-acid reductoisomerase, (R)-2,3-Dihydroxy-3-methylpentanoate forming (KARI_23dhmp_1)
   (R)-3-Hydroxy-3-methyl-2-oxopentanoate + H+ + NADPH → (R)-2,3-Dihydroxy-3-methylpentanoate + NADP+  (cytosol)
   Genes: k141_51_310